Pathway: Cobalamin transport and metabolism - Actinoplanes sp. SE50/110
KEGG pathway ase04980
Organism: Actinoplanes sp. SE50/110 (Prokaryotes > Bacteria > Actinomycetota > Actinoplanes)
Projected from a reference pathway through KEGG orthologs, so not all of it need apply to this organism.
Class: Organismal Systems > Digestive system

Interactions and regulation (reference wiring, genes placed by orthology)
  ACPL_7439 [MMAB] activates Cob(II)alamin by binding.
  Cobamide coenzyme binds ACPL_7417 [MMAA].

Genes
  ACPL_7439: ATP-cobalamin adenosyltransferase [K00798; EC 2.5.1.17]
  ACPL_7417: LAO/AO transport system kinase [K07588; EC 3.6.5.-]
  metH (ACPL_1947): 5-methyltetrahydrofolate-homocysteine methyltransferase [K00548; EC 2.1.1.13]
